MAG1 (Sahak212/metabolic_models): genome-scale metabolic model of an organism or community that the file does not name
File MAG1.xml in the GitHub repository Sahak212/metabolic_models.
gapseq version: 1.2 2d739a56; Sequence DB md5sum: 8bb9575 (2023-12-12, Archaea)

The model has 1450 reactions, 1370 metabolites and 465 genes. Metabolites by compartment: cytosol 1232, extracellular space 135, periplasm 3.

Subsystems (reactions, genes):
- Reactions with no subsystem: 317, 39
- Exchange and demand reactions: 130, 0
- octane oxidation: 56, 4
- sphingosine and sphingosine-1-phosphate metabolism: 56, 4
- fatty acid alpha-oxidation II: 56, 4
- ceramide degradation by alpha-oxidation: 56, 4
- phytol degradation: 56, 4
- ceramide and sphingolipid recycling and degradation (yeast): 56, 4
- oleate beta-oxidation: 53, 4
- fatty acid salvage: 52, 4
- palmitate biosynthesis II (type II fatty acid synthase): 52, 5
- stearate biosynthesis II (bacteria and plants): 52, 5
- PWY-8279: 52, 5
- stearate biosynthesis IV: 52, 5
- glycolysis I (from glucose 6-phosphate): 43, 10
- L-tryptophan degradation X (mammalian, via tryptamine): 43, 3
- glycolysis III (from glucose): 42, 9
- aromatic biogenic amine degradation (bacteria): 42, 2
- putrescine degradation III: 41, 1
- serotonin degradation: 41, 1
- noradrenaline and adrenaline degradation: 41, 1
- dopamine degradation: 41, 1
- glycolysis II (from fructose 6-phosphate): 39, 9
- long chain fatty acid ester synthesis (engineered): 37, 5
- glycolysis IV (plant cytosol): 37, 9
- type I lipoteichoic acid biosynthesis (S. aureus): 34, 3
- mitochondrial NADPH production (yeast): 33, 8
- suberin monomers biosynthesis: 33, 3
- cutin biosynthesis: 33, 3
- long-chain fatty acid activation: 33, 3
- oleate biosynthesis I (plants): 33, 3
- capsaicin biosynthesis: 33, 3
- wax esters biosynthesis II: 33, 3
- stearate biosynthesis I (animals and fungi): 33, 3
- gamma-linolenate biosynthesis II (animals): 33, 3
- linoleate biosynthesis II (animals): 33, 3
- sporopollenin precursors biosynthesis: 33, 3
- phosphatidylcholine acyl editing: 33, 3
- 6-gingerol analog biosynthesis (engineered): 33, 3
- alkane biosynthesis II: 33, 3
- icosapentaenoate biosynthesis II (6-desaturase, mammals): 33, 3
- icosapentaenoate biosynthesis III (8-desaturase, mammals): 33, 3
- cardiolipin biosynthesis III: 33, 2
- cardiolipin biosynthesis II: 33, 2
- cardiolipin biosynthesis I: 33, 2
- dZTP biosynthesis: 31, 3
- pyrimidine deoxyribonucleotides de novo biosynthesis III: 30, 22
- pyrimidine deoxyribonucleotides de novo biosynthesis I: 30, 22
- tunicamycin biosynthesis: 30, 2
- pyrimidine deoxyribonucleotides de novo biosynthesis II: 29, 3
- L-tryptophan degradation V (side chain pathway): 29, 2
- mycolate biosynthesis: 29, 4
- inosine 5'-phosphate degradation: 28, 3
- adenosine nucleotides degradation II: 28, 3
- guanosine nucleotides degradation III: 27, 3
- 1,3-propanediol biosynthesis (engineered): 27, 3
- ethanol degradation III: 26, 3
- ethanol degradation IV: 26, 3
- ethanol degradation II: 26, 3
- BIFIDOSHUNT2: 25, 8
- L-isoleucine degradation I: 25, 4
- anteiso-branched-chain fatty acid biosynthesis: 25, 5
- odd iso-branched-chain fatty acid biosynthesis: 25, 5
- even iso-branched-chain fatty acid biosynthesis: 25, 5
- heterolactic fermentation: 24, 8
- Bifidobacterium shunt: 24, 8
- histamine degradation: 24, 1
- hypotaurine degradation: 24, 2
- PWY-8404: 23, 7
- fatty acid alpha-oxidation I (plants): 23, 1
- alkane oxidation: 23, 1
- limonene degradation IV (anaerobic): 23, 1
- L-phenylalanine degradation IV (mammalian, via side chain): 23, 9
- formaldehyde assimilation II (assimilatory RuMP Cycle): 23, 4
- cholesterol degradation to androstenedione I (cholesterol oxidase): 22, 1
- cholesterol degradation to androstenedione II (cholesterol dehydrogenase): 22, 1
- sitosterol degradation to androstenedione: 22, 1
- pyridine nucleotide cycling (plants): 21, 4
- glycolysis V (Pyrococcus): 21, 8
- platensimycin biosynthesis: 21, 3
- TYR-DEG-4HPAC: 21, 2
- streptorubin B biosynthesis: 21, 2
- NAD(P)/NADPH interconversion: 20, 6
- adenine and adenosine salvage III: 20, 3
- TCA cycle III (animals): 20, 8
- salidroside biosynthesis: 20, 1
- 4-oxopentanoate degradation: 20, 4
- 2-methyl-branched fatty acid beta-oxidation: 20, 4
- valproate beta-oxidation: 20, 4
- tRNA charging: 20, 20
- gluconeogenesis I: 19, 9
- gluconeogenesis III: 19, 9
- L-tryptophan degradation VI (via tryptamine): 19, 1
- fatty acid beta-oxidation I: 19, 1
- ethylbenzene degradation (anaerobic): 19, 1
- propanoate fermentation to 2-methylbutanoate: 19, 1
- fatty acid beta-oxidation II (peroxisome): 19, 1
- 4-ethylphenol degradation (anaerobic): 19, 1
- 4-hydroxybenzoate biosynthesis III (plants): 19, 1
- benzoyl-CoA biosynthesis: 19, 1
- fatty acid beta-oxidation VI (peroxisome): 19, 1
- androstenedione degradation: 19, 1
- fatty acid beta-oxidation (peroxisome, yeast): 19, 1
- 10-cis-heptadecenoyl-CoA degradation (yeast): 19, 1
- 10-trans-heptadecenoyl-CoA degradation (reductase-dependent, yeast): 19, 1
- 10-trans-heptadecenoyl-CoA degradation (MFE-dependent, yeast): 19, 1
- 9-cis, 11-trans-octadecadienoyl-CoA degradation (isomerase-dependent, yeast): 19, 1
- jasmonic acid biosynthesis: 19, 1
- docosahexaenoate biosynthesis III (6-desaturase, mammals): 19, 1
- (8E,10E)-dodeca-8,10-dienol biosynthesis: 19, 1
- (4Z,7Z,10Z,13Z,16Z)-docosapentaenoate biosynthesis (6-desaturase): 19, 1
- androstenedione degradation II (anaerobic): 19, 1
- phenylethylamine degradation I: 19, 1
- cob(II)yrinate a,c-diamide biosynthesis II (late cobalt incorporation): 19, 10
- fatty acid elongation -- saturated: 19, 2
- (5Z)-dodecenoate biosynthesis I: 19, 2
- petroselinate biosynthesis: 19, 2
- cis-vaccenate biosynthesis: 19, 2
- palmitoleate biosynthesis I (from (5Z)-dodec-5-enoate): 19, 2
- 8-amino-7-oxononanoate biosynthesis I: 19, 2
- tetradecanoate biosynthesis (mitochondria): 19, 2
- octanoyl-[acyl-carrier protein] biosynthesis (mitochondria, yeast): 19, 2
- gondoate biosynthesis (anaerobic): 19, 2
- oleate biosynthesis IV (anaerobic): 19, 2
- (5Z)-dodecenoate biosynthesis II: 19, 2
- aerobic respiration I (cytochrome c): 19, 6
- aerobic respiration III (alternative oxidase pathway): 19, 6
- UTP and CTP dephosphorylation I: 18, 21
- guanine and guanosine salvage: 18, 2
- reductive TCA cycle I: 18, 15
- reductive TCA cycle II: 18, 15
- phenylethanol biosynthesis: 18, 0
- melatonin degradation II: 18, 0
- pyrimidine deoxyribonucleotides biosynthesis from CTP: 17, 22
- NAD salvage pathway III (to nicotinamide riboside): 17, 2
- UTP and CTP de novo biosynthesis: 17, 4
- adenosine nucleotides degradation I: 17, 2
- anaerobic energy metabolism (invertebrates, cytosol): 17, 7
- methylaspartate cycle: 17, 6
- fatty acid biosynthesis initiation (type I): 17, 4
- pyrimidine deoxyribonucleotides de novo biosynthesis IV: 16, 22
- guanosine ribonucleotides de novo biosynthesis: 16, 2
- guanosine nucleotides degradation II: 16, 2
- sucrose biosynthesis II: 16, 6
- TCA cycle II (plants and fungi): 16, 7
- TCA cycle V (2-oxoglutarate synthase): 16, 7
- glycogen biosynthesis III (from alpha-maltose 1-phosphate): 16, 6
- purine ribonucleosides degradation: 16, 6
- stearate biosynthesis III (fungi): 16, 2
- palmitate biosynthesis I (type I fatty acid synthase): 16, 2
- L-isoleucine biosynthesis I (from threonine): 15, 4
- L-isoleucine biosynthesis III: 15, 4
- L-valine biosynthesis: 15, 4
- pyrimidine deoxyribonucleotides dephosphorylation: 15, 1
- pyrimidine deoxyribonucleotide phosphorylation: 15, 3
- purine deoxyribonucleosides salvage: 15, 3
- guanosine nucleotides degradation I: 15, 1
- adenine and adenosine salvage I: 15, 1
- TCA cycle VIII (Chlamydia): 15, 9
- TCA cycle I (prokaryotic): 15, 5
- adenine and adenosine salvage V: 15, 3
- ppGpp biosynthesis: 14, 2
- CMP phosphorylation: 14, 3
- Rubisco shunt: 14, 6
- L-lysine biosynthesis IV: 14, 9
- partial TCA cycle (obligate autotrophs): 14, 4
- TCA cycle IV (2-oxoglutarate decarboxylase): 14, 4
- TCA cycle VII (acetate-producers): 14, 5
- TCA cycle VI (Helicobacter): 14, 5
- 3,8-divinyl-chlorophyllide a biosynthesis I (aerobic, light-dependent): 14, 6
- Calvin-Benson-Bassham cycle: 13, 6
- xanthine and xanthosine salvage: 13, 2
- purine deoxyribonucleosides degradation II: 13, 2
- purine deoxyribonucleosides degradation I: 13, 2
- nucleoside and nucleotide degradation (archaea): 13, 2
- 3,8-divinyl-chlorophyllide a biosynthesis III (aerobic, light independent): 13, 8
- NADH to cytochrome bd oxidase electron transfer I: 13, 4
- NADH to cytochrome bo oxidase electron transfer I: 13, 4
- Fe(II) oxidation: 13, 4
- L-isoleucine biosynthesis IV: 12, 6
- pyruvate fermentation to isobutanol (engineered): 12, 3
- flavin biosynthesis II (archaea): 12, 7
- adenosine deoxyribonucleotides de novo biosynthesis II: 12, 1
- guanosine deoxyribonucleotides de novo biosynthesis II: 12, 1
- guanosine deoxyribonucleotides de novo biosynthesis I: 12, 1
- adenosine deoxyribonucleotides de novo biosynthesis: 12, 1
- Entner-Doudoroff pathway III (semi-phosphorylative): 12, 5
- L-arginine biosynthesis III (via N-acetyl-L-citrulline): 12, 11
- L-lysine biosynthesis V: 12, 8
- formaldehyde assimilation III (dihydroxyacetone cycle): 12, 4
- LWP-GS: 12, 10
- salinosporamide A biosynthesis: 12, 1
- fatty acid biosynthesis initiation I: 12, 2
- 8-amino-7-oxononanoate biosynthesis IV: 12, 1
- PWY-8427: 12, 1
- flavin biosynthesis III (fungi): 11, 6
- NAD phosphorylation and dephosphorylation: 11, 2
- Entner-Doudoroff pathway II (non-phosphorylative): 11, 8
- 3-hydroxypropanoate/4-hydroxybutanate cycle: 11, 9
- L-arginine biosynthesis II (acetyl cycle): 11, 10
- coenzyme B biosynthesis: 11, 7
- glycogen degradation I: 11, 4
- glycogen degradation II: 11, 4
- UDP-N-acetyl-D-glucosamine biosynthesis II: 11, 4
- incomplete reductive TCA cycle: 11, 14
- starch biosynthesis: 11, 4
- folate transformations I: 11, 3
- arsenic detoxification (mammals): 11, 1
- fluoroacetate and fluorothreonine biosynthesis: 11, 1
- PWY-8440: 11, 1
- flavin biosynthesis I (bacteria and plants): 10, 6
- NAD de novo biosynthesis III: 10, 5
- adenine salvage: 10, 2
- C4 photosynthetic carbon assimilation cycle, NAD-ME type: 10, 7
- C4 photosynthetic carbon assimilation cycle, PEPCK type: 10, 7
- sucrose degradation II (sucrose synthase): 10, 4
- UDP-N-acetyl-D-galactosamine biosynthesis II: 10, 5
- formaldehyde assimilation I (serine pathway): 10, 7
- CDP-archaeol biosynthesis: 10, 5
- L-isoleucine biosynthesis II: 9, 4
- NAD/NADP-NADH/NADPH cytosolic interconversion (yeast): 9, 4
- reductive acetyl coenzyme A pathway I (homoacetogenic bacteria): 9, 4
- NAD de novo biosynthesis I (from aspartate): 9, 5
- UMP biosynthesis III: 9, 8
- trehalose degradation V: 9, 4
- (S)-lactate fermentation to propanoate, acetate and hydrogen: 9, 5
- L-glutamine biosynthesis III: 9, 4
- coenzyme M biosynthesis II: 9, 6
- UDP-N-acetyl-D-glucosamine biosynthesis I: 9, 5
- L-lysine biosynthesis I: 9, 9
- L-lysine degradation X: 9, 4
- sucrose degradation IV (sucrose phosphorylase): 9, 3
- trehalose biosynthesis I: 9, 1
- sucrose degradation V (sucrose alpha-glucosidase): 9, 2
- L-valine degradation I: 9, 4
- CMP-N-acetylneuraminate biosynthesis II (bacteria): 9, 2
- pyrimidine deoxyribonucleosides degradation: 9, 2
- PWY66-429: 9, 1
- protocatechuate degradation I (meta-cleavage pathway): 8, 4
- UMP biosynthesis I: 8, 7
- UMP biosynthesis II: 8, 7
- D-galactose degradation I (Leloir pathway): 8, 4
- glucose and glucose-1-phosphate degradation: 8, 2
- GDP-glucose biosynthesis: 8, 2
- PWY-8086-GS: 8, 5
- L-lysine degradation I: 8, 4
- pentose phosphate pathway (non-oxidative branch) II: 8, 3
- GDP-mannose biosynthesis: 8, 4
- starch degradation III: 8, 4
- starch degradation V: 8, 4
- L-histidine biosynthesis: 8, 6
- CMP-N-acetylneuraminate biosynthesis I (eukaryotes): 8, 3
- methylerythritol phosphate pathway II: 8, 3
- F420-3-BIOSYN-ARCHAEA: 8, 5
- di-trans,poly-cis-undecaprenyl phosphate biosynthesis: 8, 1
- butanol and isobutanol biosynthesis (engineered): 7, 3
- guanine and guanosine salvage II: 7, 1
- reductive glycine pathway of autotrophic CO2 fixation: 7, 9
- pyruvate fermentation to butanol I: 7, 8
- mevalonate pathway IV (archaea): 7, 5
- L-arginine degradation I (arginase pathway): 7, 2
- sucrose degradation III (sucrose invertase): 7, 1
- L-aspartate degradation I: 7, 5
- L-aspartate biosynthesis: 7, 5
- L-glutamate degradation II: 7, 5
- L-aspartate degradation II: 7, 5
- sulfolactate degradation III: 7, 5
- (R)-cysteate degradation: 7, 5
- L-lysine biosynthesis II: 7, 7
- L-lysine biosynthesis VI: 7, 7
- 3-dehydroquinate biosynthesis II (archaea): 7, 7
- THRBIOSYN-GS: 7, 4
- 3-hydroxypropanoate cycle: 7, 6
- folate transformations II: 7, 3
- dTDP-L-rhamnose biosynthesis: 7, 4
- glycogen biosynthesis I (from ADP-D-Glucose): 7, 3
- streptomycin biosynthesis: 7, 5
- L-leucine biosynthesis: 7, 5
- L-leucine degradation I: 7, 4
- methylerythritol phosphate pathway I: 7, 3
- glyoxylate cycle: 7, 1
- heme b biosynthesis I (aerobic): 7, 1
- hydrogen production VI: 7, 4
- aerobic respiration II (cytochrome c) (yeast): 7, 6
- pyruvate fermentation to acetate VIII: 6, 4
- tetrapyrrole biosynthesis I (from glutamate): 6, 5
- NAD salvage pathway II (PNC IV cycle): 6, 3
- NAD salvage pathway I (PNC VI cycle): 6, 3
- NAD phosphorylation and transhydrogenation: 6, 1
- PWY-8148: 6, 1
- NAD de novo biosynthesis IV (anaerobic): 6, 4
- methoxylated aromatic compound degradation II: 6, 6
- L-isoleucine biosynthesis V: 6, 3
- mevalonate pathway II (archaea): 6, 4
- isoprene biosynthesis II (engineered): 6, 4
- mevalonate pathway III (archaea): 6, 4
- mevalonate pathway I: 6, 4
- L-proline degradation I: 6, 1
- ethylene biosynthesis II (microbes): 6, 1
- L-arginine biosynthesis IV (archaebacteria): 6, 6
- L-ornithine biosynthesis I: 6, 5
- UDP-alpha-D-glucose biosynthesis I: 6, 3
- trehalose degradation IV: 6, 2
- L-lysine biosynthesis III: 6, 5
- photorespiration II: 6, 6
- 1,2-dichloroethane degradation: 6, 4
- UDP-N-acetyl-D-galactosamine biosynthesis III: 6, 2
- 1,5-anhydrofructose degradation: 6, 2
- N10-formyl-tetrahydrofolate biosynthesis: 6, 3
- purine nucleobases degradation II (anaerobic): 6, 9
- mandelate degradation I: 6, 1
- 1,3-dimethylbenzene degradation to 3-methylbenzoate: 6, 1
- 1,4-dimethylbenzene degradation to 4-methylbenzoate: 6, 1
- 3-chlorotoluene degradation II: 6, 1
- benzoate biosynthesis II (CoA-independent, non-beta-oxidative): 6, 1
- salicin biosynthesis: 6, 1
- D-phenylglycine degradation: 6, 1
- toluene degradation to benzoate: 6, 1
- trehalose biosynthesis II: 6, 1
- trehalose biosynthesis III: 6, 1
- 3,8-divinyl-chlorophyllide a biosynthesis II (anaerobic): 6, 7
- PWY-8112: 6, 6
- pyruvate fermentation to propanoate I: 6, 2
- succinate to cytochrome bo oxidase electron transfer: 6, 2
- NADH to fumarate electron transfer: 6, 2
- succinate to cytochrome bd oxidase electron transfer: 6, 2
- hydrogen to fumarate electron transfer: 6, 2
- glycerol-3-phosphate to fumarate electron transfer: 6, 2
- succinate to chytochrome c oxidase via cytochrome c6: 6, 2
- succinate to cytochrome c oxidase via plastocyanin: 6, 2
- succinate to plastoquinol oxidase: 6, 2
- adenosine ribonucleotides de novo biosynthesis: 5, 3
- coenzyme A biosynthesis I (prokaryotic): 5, 2
- NAD biosynthesis from 2-amino-3-carboxymuconate semialdehyde: 5, 3
- ammonia assimilation cycle III: 5, 4
- L-citrulline biosynthesis: 5, 6
- L-asparagine biosynthesis III (tRNA-dependent): 5, 6
- stachyose degradation: 5, 4
- nicotine biosynthesis: 5, 3
- toxoflavin biosynthesis: 5, 2
- L-serine biosynthesis II: 5, 2
- photorespiration: 5, 4
- photorespiration III: 5, 4
- (S)-reticuline biosynthesis I: 5, 6
- glyoxylate assimilation: 5, 6
- formaldehyde oxidation I: 5, 2
- putrescine degradation I: 5, 3
- glucosylglycerol biosynthesis: 5, 2
- CDP-6-deoxy-D-gulose biosynthesis: 5, 2
- diethylphosphate degradation: 5, 1
- FOLATE-SYN-GS1: 5, 1
- glycerophosphodiester degradation: 5, 1
- anandamide biosynthesis I: 5, 1
- 5-aminoimidazole ribonucleotide biosynthesis I: 5, 5
- all-trans-farnesol biosynthesis: 5, 2
- dTDP-D-desosamine biosynthesis: 5, 3
- dTDP-N-acetylviosamine biosynthesis: 5, 3
- factor 430 biosynthesis: 5, 5
- cob(II)yrinate a,c-diamide biosynthesis I (early cobalt insertion): 5, 4
- factor 420 biosynthesis II (mycobacteria): 5, 5
- 3PG-factor 420 biosynthesis: 5, 5
- adenosylcobinamide-GDP biosynthesis from cobyrinate a,c-diamide: 5, 2
- C25,25 CDP-archaeol biosynthesis: 5, 3
- hydrogen production III: 5, 2
- hydrogen production VIII: 5, 2
- pyruvate fermentation to acetoin III: 4, 2
- L-methionine degradation III: 4, 2
- pyruvate fermentation to ethanol II: 4, 2
- acetaldehyde biosynthesis II: 4, 2
- poly(ribitol phosphate) wall teichoic acid biosynthesis I (B. subtilis): 4, 23
- poly(ribitol phosphate) wall teichoic acid biosynthesis II (S. aureus): 4, 23
- poly(3-O-beta-D-glucopyranosyl-N-acetylgalactosamine 1-phosphate) wall teichoic acid biosynthesis: 4, 23
- poly(glycerol phosphate) wall teichoic acid biosynthesis: 4, 23
- NAD salvage pathway V (PNC V cycle): 4, 2
- Dummy subsystem: 4, 2
- S-adenosyl-L-methionine cycle II: 4, 2
- S-adenosyl-L-methionine salvage I: 4, 2
- PWY-6151-GS: 4, 2
- adenine and adenosine salvage II: 4, 0
- (aminomethyl)phosphonate degradation: 4, 0
- glyphosate degradation III: 4, 0
- lactate biosynthesis (archaea): 4, 2
- chitin degradation to ethanol: 4, 3
- cis-genanyl-CoA degradation: 4, 3
- isopropanol biosynthesis (engineered): 4, 8
- D-galactose detoxification: 4, 3
- mycolyl-arabinogalactan-peptidoglycan complex biosynthesis: 4, 3
- itaconate degradation: 4, 1
- L-homoserine biosynthesis: 4, 3
- urea cycle: 4, 4
- TRPSYN-PWY2: 4, 4
- L-phenylalanine degradation II (anaerobic): 4, 6
- L-phenylalanine biosynthesis I: 4, 5
- 4-hydroxybenzoate biosynthesis I (eukaryotes): 4, 5
- L-tyrosine biosynthesis I: 4, 5
- tropane alkaloids biosynthesis: 4, 5
- L-phenylalanine biosynthesis III (cytosolic, plants): 4, 5
- 4-aminobutanoate degradation III: 4, 1
- traumatin and (Z)-3-hexen-1-yl acetate biosynthesis: 4, 1
- detoxification of reactive carbonyls in chloroplasts: 4, 1
- ethylene glycol biosynthesis (engineered): 4, 1
- erythritol biosynthesis I: 4, 1
- erythritol biosynthesis II: 4, 1
- D-sorbitol biosynthesis I: 4, 1
- sucrose biosynthesis III: 4, 1
- GDP-L-fucose biosynthesis I (from GDP-D-mannose): 4, 2
- 3-methylbutanol biosynthesis (engineered): 4, 4
- sedoheptulose bisphosphate bypass: 4, 1
- 5-aminoimidazole ribonucleotide biosynthesis II: 4, 4
- inosine-5'-phosphate biosynthesis I: 4, 3
- inosine-5'-phosphate biosynthesis II: 4, 3
- IMPSYN-HIGH-HCO3: 4, 3
- L-alanine biosynthesis I: 4, 4
- mono-trans, poly-cis decaprenyl phosphate biosynthesis: 4, 3
- bisabolene biosynthesis (engineered): 4, 2
- methanol oxidation to formaldehyde I: 4, 2
- PEPTIDOGLYCANSYN-PWY2: 4, 3
- stellatic acid biosynthesis: 4, 3
- L-threonine degradation III (to methylglyoxal): 4, 0
- siroheme biosynthesis: 4, 2
- coenzyme A biosynthesis III (archaea): 4, 1
- heme b biosynthesis V (aerobic): 4, 0
- adenosylcobalamin salvage from cobalamin: 4, 1
- adenosylcobinamide-GDP salvage from cobinamide I: 4, 1
- adenosylcobinamideGDP salvage from cobinamide II: 4, 1
- cobalamin salvage (eukaryotic): 4, 1
- mycothiol biosynthesis: 4, 1
- myo-inositol biosynthesis: 4, 1
- 1D-myo-inositol hexakisphosphate biosynthesis III (Spirodela polyrrhiza): 4, 1
- 1D-myo-inositol hexakisphosphate biosynthesis IV (Dictyostelium): 4, 1
- phosphatidylinositol biosynthesis I (bacteria): 4, 1
- di-myo-inositol phosphate biosynthesis: 4, 1
- hypusine biosynthesis: 4, 1
- tetrapyrrole biosynthesis II (from glycine): 3, 2
- UTP and CTP dephosphorylation II: 3, 20
- molybdenum cofactor biosynthesis: 3, 23
- arsenate detoxification I: 3, 25
- EXC-STARCH-N27: 3, 19
- coenzyme A biosynthesis II (eukaryotic): 3, 2
- carbon tetrachloride degradation II: 3, 2
- ethylene biosynthesis I (plants): 3, 2
- methylgallate degradation: 3, 1
- L-carnitine degradation III: 3, 3
- acetate conversion to acetyl-CoA: 3, 2
- lupulone and humulone biosynthesis: 3, 2
- colupulone and cohumulone biosynthesis: 3, 2
- adlupulone and adhumulone biosynthesis: 3, 2
- PWY-8328: 3, 2
- pyruvate fermentation to butanoate: 3, 7
- pyruvate fermentation to acetone: 3, 7
- ketogenesis: 3, 2
- pyruvate fermentation to hexanol (engineered): 3, 7
- 2-deoxy-D-ribose degradation II: 3, 3
- L-glutamine biosynthesis I: 3, 1
- ammonia assimilation cycle II: 3, 1
- L-aspartate degradation II (aerobic): 3, 1
- L-aspartate degradation III (anaerobic): 3, 1
- L-asparagine biosynthesis I: 3, 4
- glutaminyl-tRNAgln biosynthesis via transamidation: 3, 4
- L-glutamate degradation IX (via 4-aminobutanoate): 3, 2
- UDP-alpha-D-galactose biosynthesis: 3, 2
- trehalose degradation II (cytosolic): 3, 0
- trehalose degradation I (low osmolarity): 3, 0
- adipate biosynthesis: 3, 3
- adipate degradation: 3, 3
- UDP-N-acetyl-alpha-D-mannosaminouronate biosynthesis: 3, 4
- Salmonella enterica serotype O:54 O antigen biosynthesis: 3, 4
- Escherichia coli serotype O:85/Salmonella enterica serotype O:17 O antigen biosynthesis: 3, 4
- Escherichia coli serotype O:1B/Salmonella enterica serotype O:42 O antigen biosynthesis: 3, 4
- peptidoglycan recycling I: 3, 3
- L-methionine biosynthesis IV: 3, 3
- dipicolinate biosynthesis: 3, 3
- 5,6-dimethylbenzimidazole biosynthesis I (aerobic): 3, 2
- L-ornithine degradation II (Stickland reaction): 3, 2
- L-arginine degradation IV (arginine decarboxylase/agmatine deiminase pathway): 3, 3
- putrescine biosynthesis II: 3, 3
- seleno-amino acid biosynthesis (plants): 3, 2
- thiamine diphosphate biosynthesis II (Bacillus): 3, 2
- thiamine diphosphate biosynthesis I (E. coli): 3, 2
- L-tryptophan biosynthesis: 3, 4
- L-tyrosine degradation III: 3, 5
- L-phenylalanine degradation III: 3, 5
- indole-3-acetate biosynthesis II: 3, 5
- L-phenylalanine degradation VI (Stickland reaction): 3, 5
- betaxanthin biosynthesis (via dopamine): 3, 2
- betaxanthin biosynthesis: 3, 2
- serotonin and melatonin biosynthesis: 3, 2
- catecholamine biosynthesis: 3, 2
- L-dopa degradation II (bacterial): 3, 2
- L-histidine degradation V: 3, 6
- L-tyrosine biosynthesis II: 3, 2
- CMP-legionaminate biosynthesis I: 3, 3
- beta-(1,4)-mannan degradation: 3, 3
- beta-1,4-D-mannosyl-N-acetyl-D-glucosamine degradation: 3, 3
- putrescine degradation IV: 3, 2
- putrescine degradation V: 3, 2
- 2,4-dinitrotoluene degradation: 3, 1
- 2-methylcitrate cycle I: 3, 2
- beta-alanine biosynthesis II: 3, 2
- 2-methylcitrate cycle II: 3, 2
- acrylate degradation II: 3, 2
- formate assimilation into 5,10-methylenetetrahydrofolate: 3, 1
- folate polyglutamylation: 3, 1
- L-methionine biosynthesis I: 3, 1
- pyrimidine ribonucleosides salvage III: 3, 1
- uracil degradation I (reductive): 3, 0
- thymine degradation: 3, 0
- L-tryptophan degradation to 2-amino-3-carboxymuconate semialdehyde: 3, 1
- 3-hydroxy-4-methyl-anthranilate biosynthesis I: 3, 1